Neurona_GABA_Angarita2024 (gibbslab/GSMs): Exchange/demand reaction
Organism: Homo sapiens
552 reactions.

1. HMR_0011
   0.5 Fatty-Acid-Chylomicron-Pool + 0.5 Fatty-Acid-VLDL-Pool -> Fatty-Acid-Uptake-Pool  (extracellular space)

Boundary reactions, extracellular space, both ways: Prostaglandin H2; Prostaglandin I2; Taurolithocholate; Glycolithocholate; Glycoursodeoxycholate; Sulfochenodeoxycholate; Lithocholate; Ursodeoxycholate; Sulfotaurolithocholate; Prostaglandin-A1; Prostaglandin-A2; Prostaglandin-B2; Prostaglandin-E3; Prostaglandin-G2; Beta-Casomorphin; Neocasomorphin; Neocasomorphin (1-5); Maltoheptaose; 2,3-Cyclic Uridine-5'-Monophosphate; Kinetensin; Kinetensin 1-7; Kinetensin 1-8; Neuromedin N (1-4); Kinetensin 1-3; Kinetensin 4-8; N-Acetyl-Seryl-Aspartyl-Lysyl-Proline; N-Acetyl-Seryl-Aspartate; Lysyl-Proline; Hypochlorous Acid; Nitryl Chloride; Gama-Carboxyethyl-Hydroxychroman; Alloxan; (5Z,9E,14Z)-(8Xi,11R,12S)-11,12-Epoxy-8-Hydroxyicosa-5,9,14-Trienoate; 3-Hydroxy-Octadecenoyl Carnitine; Decenoyl Carnitine; Decanoyl Carnitine; Sebacoyl Carnitine; Butyryl Carnitine; Succinyl Carnitine; Hexanoyl Carnitine; Octenoyl Carnitine; Dodecenoyl Carnitine; Lauroyl Carnitine; Decadienoyl Carnitine; Tetradecadienoyl Carnitine; Tetradecenoyl Carnitine; Trans-4-Hydroxy-L-Proline; Deoxycholate; Leucyl-Glycine; Leucylleucine; Taurodeoxycholic Acid; Dephospho Coenzyme A; Pantetheine 4-Phosphate; Ubiquinone-10; 3-(4-Hydroxyphenyl)Pyruvate; 3-Methyl-2-Oxobutanoate; 3-Methyl-2-Oxopentanoate; 4-Methyl-2-Oxopentanoate; 2-Phospho-D-Glycerate; 5-Hydroxyindoleacetate; Glycerophosphocholine; D-Glyceraldehyde; L-Homocysteine; Isocitric Acid; Kynurenic Acid; L-Kynurenine; Phosphoenolpyruvate; Xanthylic Acid; Xanthosine; 3-Hydroxy-L-Kynurenine; Orotidine 5'-Phosphate; Glycerol 3-Phosphate; L-Arginosuccinic Acid; O-Propanoylcarnitine; L-Oleoylcarnitine; L-Palmitoylcarnitine; 12-Hydroperoxyeicosa-5,8,10,14-tetraenoate; 15-Keto-Prostaglandin F2A; 2-Oxoadipate; 3-Methylhistidine; 5(S)-Hydroperoxyeicosatetraenoic Acid; Acetyl-L-Lysine; 2-Hydroxyadipic Acid; (S)-2-Aminobutanoate; 13-L-Hydroperoxylinoleic Acid; Prostaglandin J2; Lipoxin A4; Lipoxin B4; Anandamide; 6-Oxo-Prostaglandin F1Alpha; 5Beta-Cholestane-3Alpha,7Alpha,12Alpha,24S,25-Pentol; N-Acetyl-L-Alanine; N-Acetyl-L-Asparagine; 3-O-Methyldopa; 15-Deoxy-Pgd2; Homocarnosine; Hexanoyl Coenzyme A (N-C6:0Coenzyme A); Sebacicacid; 3-Methoxytyramine; 5-Amino-4-Oxopentanoate; Allantoin; Dodecanoic Acid; D-Glycerate; Oxaloacetate; Phenyllactate; 9E-Tetradecenoic Acid (N-C14:1); Maltotetraose; L-Prolinylglycine; Adenosine-5'-Diphosphate-Ribose; Alanyl-Arginyl-Cysteine; Alanyl-Arginyl-Glycine; Alanyl-Asparaginyl-Leucine; Alanyl-Glycyl-Lysine; Alanyl-Histidyl-Alanine; Alanyl-Lysine-Threonine; Arginyl-Alanyl-Alanine; Arginyl-Alanine-Phenylalanine; Arginyl-Alanyl-Threonine; Arginyl-Arginine; Arginyl-Arginyl-Lysine; Arginyl-Arginyl-Metheonine; Arginyl-Cystinyl-Serine; Arginyl-Glutamyl-Glutamate; Arginyl-Glutamyl-Proline; Arginyl-Glycyl-Glycine; Arginyl-Histidyl-Threonine; Arginyl-Leucyl-Phenylalanine; Arginyl-Phenylalanine-Arginine; Arginyl-Prolyl-Methionine; Arginyl-Prolyl-Threonine; Arginyl-Seryl-Serine; Argtyrval; Arginyl-Valyl-Cysteine; Arginyl-Valyl-Tryptophan; Asparaginyl-Cysteinyl-Cysteine; Asparaginyl-Methionyl-Proline; Asparaginyl-Phenylalanyl-Aspartate; Asparaginyl-Phenylalanyl-Cysteine; Asparaginyl-Tyrosyl-Glycine; Asparaginyl-Tyrosyl-Phenylalanine; Asparaginyl-Tyrosyl-Threonine; Asparaginyl-Alanyl-Arginine; Aspartyl-Asparaginyl-Glutamate; Aspartyl-Glutamate; Aspartyl-Glutamyl-Proline; Aspartyl-Glutamyl-Tryptophan; Aspartyl-Histidyl-Cysteine; Aspartyl-Histidyl-Proline; Aspartyl-Lysyl-Glutamate; Aspartyl-Lysyl-Histidine.

Boundary reactions, extracellular space, both ways: Aspartyl-Methionyl-Aspartate; Aspartyl-Prolyl-Lysine; Aspartyl-Valyl-Asparagine; Cystyl-Asparaginyl-Methionine; Cystyl-Aspartyl-Phenylalanine; Cystyl-Cysteine; Cystyl-Glutaminyl-Methionine; Cystyl-Glutamyl-Histidine; Cystyl-Glutamyl-Tryptophan; Cystyl-Leucyl-Threonine; Cystyl-Seryl-Methionine; Cystyl-Tyrosyl-Asparagine; Glutaminyl-Asparaginyl-Glutamine; Glutaminyl-Histidyl-Histidine; Glutaminyl-Histidyl-Lysine; Glutaminyl-Lysyl-Lysine; Glutaminyl-Lysyl-Tryptophan; Glutaminyl-Prolyl-Glutamate; Glutaminyl-Tryptophanyl-Glutamate; Glutaminyl-Tyrosyl-Leucine; Glutaminyl-Arginyl-Leucine; Glutaminyl-Asparaginyl-Leucine; Glutamyl-Glutamate; Glutamyl-Isoleucyl-Lysine; Glutamyl-Leucine; Glutamyl-Methionine; Glutamyl-Methioninyl-Histidine; Glutamyl-Threonine; Glutamyl-Threonyl-Lysine; Glutamyl-Tryptophanyl-Alanine; Glycyl-Histidyl-Asparagine; Glycyl-Histidyl-Lysine; Glycyl-Lysyl-Cysteine; Glycyl-Lysyl-Phenylalanine; Glycyl-Tyrosyl-Lysine; Glycyl-Valyl-Histidine; Histidyl-Arginyl-Cysteine; Histidyl-Arginyl-Serine; Histidyl-Aspartate; Histidyl-Cystyl-Cysteine; Histidyl-Glutaminyl-Alanine; Histidyl-Glutamate; Histidyl-Glutamyl-Glutamine; Histidyl-Lysyl-Lysine; Histidyl-Histidyl-Lysine; Histidyl-Lysyl-Alanine; Histidyl-Lysyl-Glutamate; Histidyl-Lysyl-Isoleucine; Histidyl-Lysyl-Threonine; Histidyl-Lysyl-Valine; Histidyl-Methionine; Histidyl-Methionyl-Glutamine; Histidyl-Phenylalanyl-Arginine; Histidyl-Prolyl-Lysine; Histidyl-Tryptophanyl-Histidine; Isoleucyl-Arginyl-Isoleucine; Isoleucyl-Asparaginyl-Histidine; Isolecyl-Aspartate; Isolecyl-Glycyl-Arginine; Isolecyl-Prolyl-Lysine; Isolecyl-Seryl-Arginine; Isolecyl-Tryptophanyl-Tyrosine; Leucyl-Alanyl-Arginine; Leucyl-Asparaginyl-Aspartate; Leucyl-Aspartyl-Lysine; Leucyl-Leucyl-Tryptophan; Leucyl-Proline; Leucyl-Prolyl-Arginine; Leucyl-Seryl-Tryptophan; Leucyl-Tryptophan; Leucyl-Tryptophanyl-Arginine; Leucyl-Tyrosyl-Tyrosine; Leucyl-Valine; Lysyl-Arginyl-Leucine; Lysyl-Cysteinyl-Histidine; Lysyl-Glutaminyl-Phenylalanine; Lysyl-Glutamyl-Glutamate; Lysyl-Lysyl-Lysine; Lysyl-Phenylalanyl-Isoleucine; Lysyl-Tryptophanyl-Arginine; Lysyl-Tyrosyl-Isoleucine; Lysyl-Valyl-Phenylalanine; Lysyl-Valyl-Tryptophan; Methionyl-Arginyl-Leucine; Methionyl-Asparaginyl-Tyrosine; Methionyl-Glutaminyl-Tyrosine; Methionyl-Glycyl-Arginine; Methionyl-Histidyl-Lysine; Methionyl-Methionyl-Isoleucine; Methionyl-Phenylalanyl-Arginine; Methionyl-Tryptophanyl-Phenylalanine; Phenylalanyl-Asparaginyl-Methionine; Phenylalanyl-Aspartate; Phenylalanyl-Glutaminyl-Phenylalanine; Phenylalanyl-Leucine; Phenylalanyl-Leucyl-Aspartate; Phenylalanyl-Leucyl-Histidine; Phenylalanyl-Lysyl-Alanine; Phenylalanyl-Lysyl-Proline; Phenylalanyl-Phenylalanine; Phenylalanyl-Phenylalaninyl-Asparagine; Phenylalanyl-Phenylalaninyl-Threonine; Phenylalanyl-Prolyl-Arginine; Phenylalanyl-Seryl-Tryptophan; Phenylalanyl-Threonyl-Lysine; Phenylalanyl-Tryptophanyl-Leucine; Phenylalanyl-Tyrosine; Phenylalanyl-Tyrosinyl-Glutamine; Phenylalanyl-Tyrosinyl-Lysine; Prolyl-Arginyl-Aspartate; Prolyl-Arginyl-Cysteine; Prolyl-Asparaginyl-Cysteine; Prolyl-Cysteine; Prolyl-Glutaminyl-Proline; Prolyl-Glutamatsyl-Lysine; Prolyl-Histidine; Prolyl-Histidyl-Tyrosine; Prolyl-Leucyl-Arginine; Prolyl-Lysyl-Proline; Prolyl-Phenylalanine; Prolyl-Prolyl-Arginine; Prolyl-Prolyl-Proline; Prolyl-Tryptophanyl-Lysine; Prolyl-Tryptophanyl-Threonine; Prolyl-Valyl-Glutamine; Seryl-Arginyl-Alanine; Seryl-Arginyl-Tryptophan; Seryl-Cysteinyl-Arginine; Seryl-Glycyl-Glutamate; Seryl-Lysyl-Histidine; Seryl-Phenylalanyl-Lysine; Seryl-Tryptophanyl-Histidine; Threonyl-Arginyl-Tyrosine; Threonyl-Asparaginyl-Tyrosine; Threonyl-Glutaminyl-Glutamate; Threonyl-Glutaminyl-Tyrosine; Threonyl-Histidinyl-Histidine; Threonyl-Isoleucyl-Arginine; Threonyl-Methionyl-Arginine; Threonyl-Phenylalanyl-Arginine; Threonyl-Seryl-Arginine; Threonyl-Threonyl-Arginine; Threonyl-Tyrosyl-Methionine; Tryptophanyl-Alanyl-Proline; Tryptophanyl-Arginyl-Alanine; Tryptophanyl-Aspartyl-Aspartate; Tryptophanyl-Glutaminyl-Glutamine; Tryptophanyl-Glutamyl-Glycine; Tryptophanyl-Glutamyl-Leucine; Tryptophanyl-Glutamyl-Proline.

Boundary reactions, extracellular space, both ways: Tryptophanyl-Glutamyl-Tyrosine; Tryptophanyl-Glycyl-Leucine; Tryptophanyl-Glycyl-Phenylalanine; Tryptophanyl-Glycyl-Valine; Tryptophanyl-Histidyl-Methionine; Tryptophanyl-Isoleucyl-Lysine; Tryptophanyl-Isoleucyl-Tryptophan; Tryptophanyl-Leucyl-Valine; Tryptophanyl-Lysine; Tryptophanyl-Methionyl-Arginine; Tryptophanyl-Methionyl-Valine; Tryptophanyl-Phenylalanine; Tryptophanyl-Prolyl-Glycine; Tryptophanyl-Prolyl-Leucine; Tryptophanyl-Prolyl-Valine; Tryptophanyl-Seryl-Tyrosine; Tryptophanyl-Threonyl-Glutamate; Tryptophanyl-Threonyl-Isoleucine; Tryptophanyl-Threonyl-Tyrosine; Tryptophanyl-Tyrosyl-Glutamine; Tryptophanyl-Tyrosyl-Tyrosine; Tryptophanyl-Valyl-Aspartate; Tyrosyl-Alanine; Tyrosyl-Alaninyl-Phenylalanine; Tyrosyl-Arginyl-Glutamate; Tyrosyl-Arginyl-Serine; Tyrosyl-Aspartyl-Arginine; Tyrosyl-Cysteinyl-Glycine; Tyrosyl-Cysteinyl-Threonine; Tyrosyl-Glutamate; Tyrosyl-Leucyl-Arginine; Tyrosyl-Phenylalanyl-Tyrosine; Tyrosyl-Threonine; Tyrosyl-Tryptophanyl-Phenylalanine; Tyrosyl-Tyrosine; Tyrosyl-Valyl-Methionine; Valyl-Arginyl-Glycine; Valyl-Histidyl-Asparagine; Valyl-Leucyl-Phenylalanine; Valyl-Lysyl-Tyrosine; Valyl-Phenylalanyl-Arginine; Valyl-Prolyl-Tryptophan; Valyl-Seryl-Arginine; Valyl-Tryptophanyl-Phenylalanine; Valyl-Tryptophanyl-Valine; Tryptophanyl-Glycyl-Aspartate; Hexanoate (N-C6:0); Phosphocreatine; 3Alpha,7Alpha-Dihydroxy-5Beta-Cholestanate; 5Beta-Cholestane-3Alpha,7Alpha,26-Triol; 7Alpha-Hydroxycholest-4-En-3-One; 7-Ketolithocholate; 2-Oxobutanoate; D-Gluconate; Acetoacetate; 2-Oxoglutarate; L-Asparagine; Chloride; Carbon Dioxide; Fumarate; Glycylproline; Proton; Water; (S)-Lactate; (S)-Malate; Ornithine; Orthophosphate; Diphosphate; Succinate; Urea; L-Cysteine; L-Histidine; L-Glutamine; L-Arginine; Ammonium; Acetate; Citrate; Ethanolamine; D-Fructose; D-Glucuronate; Glycerol; Hypoxanthine; Maltotriose; Putrescine; Spermidine; Xanthine; Aldehydo-D-Xylose; Pyridoxine; Pyridoxamine; 4-Hydroxybenzoate; Acetaldehyde; 4-Aminobutanoate; Vanil-Lactate; N-Acetylvanilalanine; 2-Hydroxy-Isovalerate; Methyl-Succinate; Trans-4-Coumarate; Homocysteine Thiolactone; N-Methylsalsolinol; (-)-Salsolinol; Coproporphyrin Iii; Porphobilinogen; L-Xylulose; Malonic Dialdehyde; 5-Hydroxytryptophol; 5,10-Methylenetetrahydrofolate; N(1)-Acetylspermidine; 4-S-Glutathionyl-5,6-Dihydroxyindoline; 5-S-Cysteinyldopamine; 1,2-Dehydrosalsolinol; VLDL (Very Low-Density Lipoprotein); VLDL-Remnant (Very Low-Density Lipoprotein); D-Sorbitol; Glycochenodeoxycholic acid 3-sulfate; Glycodeoxycholic acid 3-sulfate; Glycoursodeoxycholic acid 3-sulfate; Lithocholic acid 3-sulfate; Taurocholic acid 3-sulfate; Taurochenodeoxycholic acid 3-sulfate; Taurodeoxycholic acid 3-sulfate; Tauroursodeoxycholic acid 3-sulfate; Ursodeoxycholic acid 3-sulfate; AM1Ac (cyclosporine); AM1c (cyclosporine); atorvastatin-acid; atorvastatin-lactone; fluvastatin; lactone form of nifedipine; hydroxy metabolite of nifedipine; trans-lactone-fluvastatin; Caproic Acid; 2-Arachidonoylglycerol; 1,2-Diacylglycerol-Chylomicron-Pool; Fatty-Acid-Chylomicron-Pool; Monoacylglycerol-Chylomicron-Pool; 1,2-Diacylglycerol-VLDL-Pool; Fatty-Acid-VLDL-Pool; Fatty-Acid-Uptake-Pool; 7Z-Octadecenoic Acid; 7Z-Tetradecenoic Acid; Heneicosanoic Acid; Nonadecanoic Acid; Maltohexaose; Glycodeoxycholic Acid; Retinyl Palmitate.

Boundary reactions, extracellular space, leaves the system: Xanthurenic Acid; Tauroursodeoxycholate; Prostaglandin-C1; Beta-Casomorphin (1-6); Maltononaose; 3-Uridine-5'-Monophosphate; Neuromedin N; Gama-Cehc-Glucuronide; Ubiquinol-10; S-Adenosyl-L-Homocysteine; 5-Amino-1-(5-Phospho-D-Ribosyl)Imidazole-4-Carboxamide; L-Cystathionine; 3-Phospho-D-Glycerate; Nicotinate D-Ribonucleotide; S-Adenosyl-L-Methionine; Arginyl-Lysyl-Aspartate; 3Alpha,7Alpha,12Alpha-Trihydroxy-5Beta-Cholestanoate; Iron (Fe2+); L-Glutamate; L-Isoleucine; Inosine; L-Leucine; L-Lysine; L-Methionine; Nitrite; Oxygen; L-Proline; L-Serine; Uridine; L-Valine; Glycine; L-Alanine; L-Threonine; L-Phenylalanine; L-Tryptophan; Pyridoxal; Taurine; D-Fructose 1,6-Bisphosphate.

Boundary reactions, cytosol, both ways: 5(S)-Hydroperoxyeicosatetraenoic Acid; Band Membrane Protein (Universal, Erythrocyte --> 2.1,3,4.1); Lithocholate; Taurolithocholate; Glycolithocholate; Ursodeoxycholate; Tauroursodeoxycholate; Glycoursodeoxycholate; Sulfotaurolithocholate; Sulfochenodeoxycholate; Choline; Cholate; Coenzyme A; Iron (Fe3+); Linoleate; Linoleic Coenzyme A; Alpha-Linolenoyl Coenzyme A; Gamma-Linolenoyl Coenzyme A; Nicotinamide Adenine Dinucleotide; Octadecenoyl Coenzyme A (N-C18:1 Coenzyme A); Pyridoxamine; Pyridoxal; Pyridoxine; Retinol; Stearoyl Coenzyme A (N-C18:0 Coenzyme A); 5,6,7,8-Tetrahydrofolate; Timnodonic Acid C20:5, N-3; 3Alpha,7Alpha,12Alpha-Trihydroxy-5Beta-Cholestanoate; 7Alpha-Hydroxycholest-4-En-3-One; 7-Ketolithocholate; 5Beta-Cholestane-3Alpha,7Alpha,12Alpha,24S,25-Pentol; L-Histidine; L-Isoleucine; L-Leucine; L-Lysine; L-Methionine; L-Phenylalanine; L-Threonine; L-Tryptophan; L-Valine; L-Alanine; L-Arginine; L-Asparagine; L-Aspartate; L-Cysteine; L-Glutamine; L-Glutamate; L-Proline; L-Serine; L-Tyrosine; Glycine.

Boundary reactions, mitochondrion, leaves the system: Trans-4-Hydroxy-L-Proline.

Boundary reactions, cytosol, leaves the system: Nicotinamide; 2-Oxoglutarate; Band Membrane Protein (Methylated, Universal, Erythrocyte -> 2.1,3,4.1); N-Acetylmethionine; Phosphocreatine; Glycochenodeoxycholic acid 3-sulfate; Glycodeoxycholic acid 3-sulfate; Glycoursodeoxycholic acid 3-sulfate; Lithocholic acid 3-sulfate; Taurocholic acid 3-sulfate; Taurochenodeoxycholic acid 3-sulfate; Taurodeoxycholic acid 3-sulfate; Tauroursodeoxycholic acid 3-sulfate; Ursodeoxycholic acid 3-sulfate; 5-S-Cysteinyldopamine; 5-S-Glutathionyl-Dopamine.